One subsystem of 378_genome (pavan-kumar-s/community_modelling), a genome-scale metabolic model of an organism or community that the file does not name: 8 reactions and 4 genes.

reaction | equation | compartment | EC | gene rule | PMID
chitobiose N-acetylglucosaminohydrolase | H2O + Chitobiose => 2 N-Acetyl-D-glucosamine | cytosol | 3.2.1.52, 3.2.1.29, 3.2.1.30 | NODE_1_1069258_1070865 or NODE_1_401210_402466 or NODE_1_1811245_1812903 or NODE_2_149423_150721 | -
beta-D-Galactosyl-1,4-beta-D-glucosylceramide N-acetylhexosaminohydrolase | H2O + GA2 => LacCer + N-Acetyl-D-chondrosamine | cytosol | 3.2.1.52, 3.2.1.29, 3.2.1.30 | NODE_1_1069258_1070865 or NODE_1_401210_402466 or NODE_1_1811245_1812903 or NODE_2_149423_150721 | -
Trihexosylceramide N-acetylhexosaminohydrolase | H2O + Globoside => N-Acetyl-D-chondrosamine + Trihexosylceramide | cytosol | 3.2.1.52, 3.2.1.29, 3.2.1.30 | NODE_1_1069258_1070865 or NODE_1_401210_402466 or NODE_1_1811245_1812903 or NODE_2_149423_150721 | -
N-Acetyl-D-galactosaminyl-(N-acetylneuraminyl)-D-galactosyl-D- glucosylceramide N-acetylhexosaminohydrolase | H2O + GM2 => N-Acetyl-D-chondrosamine + GM3 | cytosol | 3.2.1.52, 3.2.1.29, 3.2.1.30 | NODE_1_1069258_1070865 or NODE_1_401210_402466 or NODE_1_1811245_1812903 or NODE_2_149423_150721 | -
chitobiose N-acetylglucosaminohydrolase | H2O + Chitobiose => 2 N-Acetyl-beta-D-glucosamine | cytosol | 3.2.1.52, 3.2.1.29, 3.2.1.30 | NODE_1_1069258_1070865 or NODE_1_401210_402466 or NODE_1_1811245_1812903 or NODE_2_149423_150721 | -
beta-D-Galactosyl-1,4-beta-D-glucosylceramide N-acetylhexosaminohydrolase | H2O + GA2 => LacCer + N-Acetyl-beta-D-galactosamine | cytosol | 3.2.1.52, 3.2.1.29, 3.2.1.30 | NODE_1_1069258_1070865 or NODE_1_401210_402466 or NODE_1_1811245_1812903 or NODE_2_149423_150721 | -
Trihexosylceramide N-acetylhexosaminohydrolase | H2O + Globoside => Trihexosylceramide + N-Acetyl-beta-D-galactosamine | cytosol | 3.2.1.52, 3.2.1.29, 3.2.1.30 | NODE_1_1069258_1070865 or NODE_1_401210_402466 or NODE_1_1811245_1812903 or NODE_2_149423_150721 | -
N-Acetyl-D-galactosaminyl-(N-acetylneuraminyl)-D-galactosyl-D- glucosylceramide N-acetylhexosaminohydrolase | H2O + GM2 => GM3 + N-Acetyl-beta-D-galactosamine | cytosol | 3.2.1.52, 3.2.1.29, 3.2.1.30 | NODE_1_1069258_1070865 or NODE_1_401210_402466 or NODE_1_1811245_1812903 or NODE_2_149423_150721 | -

Genes: NODE_1_1069258_1070865, NODE_1_401210_402466, NODE_1_1811245_1812903, NODE_2_149423_150721

Subsystem: peptidoglycan recycling II